One subsystem of KBase model GCF_000166295.1, a genome-scale metabolic model of Marinobacter adhaerens HP15: 31 reactions and 34 genes.
The model file names no subsystems; reactions are grouped by the subsystem or pathway that their identifiers have in BiGG, VMH, KEGG or MetaCyc, so a group may be only a fragment of its pathway.

- ATP + CMP + H+ ⇌ ADP + CDP in the cytosol. ATP:CMP phosphotransferase (EC 2.7.4.14, 2.7.4.25), encoded by HP15_RS06850. KEGG R00512.
- CDP + trdrd → H2O + dCDP + trdox in the cytosol. 2'-Deoxycytidine diphosphate:oxidized-thioredoxin 2'-oxidoreductase (EC 1.17.4.1), encoded by HP15_RS18045 or HP15_RS18050. KEGG R02024.
- ATP + dCDP ⇌ ADP + dCTP in the cytosol. ATP:dCDP phosphotransferase (EC 2.7.4.6), encoded by HP15_RS07475. KEGG R02326.
- H2O + H+ + dCTP → NH3 + dUTP in the cytosol. dCTP aminohydrolase (EC 3.5.4.13), encoded by HP15_RS06490. KEGG R02325.
- ATP + dUDP ⇌ ADP + dUTP in the cytosol. ATP:dUDP phosphotransferase (EC 2.7.4.6), encoded by HP15_RS07475. KEGG R02331.
- H2O + dUTP → PPi + 2 H+ + dUMP in the cytosol. dUTP nucleotidohydrolase (EC 3.6.1.19, 3.6.1.23), encoded by HP15_RS16455. KEGG R02100.
- H2O + dUMP → Phosphate + Deoxyuridine in the cytosol. 2'-Deoxyuridine 5'-monophosphate phosphohydrolase (EC 3.1.3.5), encoded by HP15_RS06415. KEGG R02102.
- 5-10-Methylenetetrahydrofolate + dUMP → dTMP + Dihydrofolate in the cytosol. 5,10-Methylenetetrahydrofolate:dUMP C-methyltransferase (EC 2.1.1.45), encoded by HP15_RS02925. KEGG R02101.
- ATP + H+ + dTMP ⇌ ADP + dTDP in the cytosol. ATP:dTMP phosphotransferase (EC 2.7.4.12, 2.7.4.13, 2.7.4.9), encoded by HP15_RS11005 and HP15_RS20520. KEGG R02094.
- ATP + dTDP ⇌ ADP + TTP in the cytosol. ATP:dTDP phosphotransferase (EC 2.7.4.6), encoded by HP15_RS07475. KEGG R02093.
- ATP + H+ + dCMP ⇌ ADP + dCDP in the cytosol. ATP:dCMP phosphotransferase (EC 2.7.4.14, 2.7.4.25), encoded by HP15_RS06850. KEGG R01665.
- NADPH + H+ + trdox ⇌ NADP + trdrd in the cytosol. NADPH:oxidized-thioredoxin oxidoreductase (EC 1.6.4.5, 1.8.1.9), encoded by HP15_RS10340. KEGG R02016.
- UDP + trdrd → H2O + dUDP + trdox in the cytosol. 2'-Deoxyuridine 5'-diphosphate:oxidized-thioredoxin 2'-oxidoreductase (EC 1.17.4.1), encoded by HP15_RS18045 or HP15_RS18050. KEGG R02018.
- ATP + CDP ⇌ ADP + CTP in the cytosol. ATP:CDP phosphotransferase (EC 2.7.4.6), encoded by HP15_RS07475. KEGG R00570.
- ATP + NH3 + UTP ⇌ ADP + Phosphate + CTP + 2 H+ in the cytosol. UTP:ammonia ligase(ADP-forming) (EC 6.3.4.2), encoded by HP15_RS06380. KEGG R00571.
- H2O + CTP + H+ → NH3 + UTP in the cytosol. CTP aminohydrolase (EC 3.5.4.13), encoded by HP15_RS06490. KEGG R00568.
- H2O + ATP + L-Glutamine + UTP → ADP + Phosphate + L-Glutamate + CTP + 2 H+ in the cytosol. UTP:L-glutamine amido-ligase (ADP-forming) (EC 6.3.4.2), encoded by HP15_RS06380. KEGG R00573.
- ATP + UDP ⇌ ADP + UTP in the cytosol. ATP:UDP phosphotransferase (EC 2.7.4.6), encoded by HP15_RS07475. KEGG R00156.
- H2O + H+ + Cytosine → NH3 + Uracil in the cytosol. Cytosine aminohydrolase (EC 3.5.4.1), encoded by HP15_RS13770. KEGG R00974.
- Uracil + ribose-5-phosphate → H2O + Pseudouridine 5'-phosphate in the cytosol. uracil hydro-lyase (adding D-ribose 5-phosphate;pseudouridine-5'-phosphate-forming) (EC 3.2.-.-, 4.2.1.70), encoded by (HP15_RS15210 and HP15_RS09110) or (HP15_RS16650 and HP15_RS02625 and HP15_RS11070 and HP15_RS01460 and HP15_RS13290 and HP15_RS10375 and HP15_RS07680). KEGG R01055.
- Uracil + PRPP → PPi + H+ + UMP in the cytosol. UMP:diphosphate phospho-alpha-D-ribosyltransferase (EC 2.4.2.9), encoded by HP15_RS17370 and HP15_RS11485. KEGG R00966.
- ATP + H+ + UMP → ADP + UDP in the cytosol. ATP:UMP phosphotransferase (EC 2.7.4.14, 2.7.4.22, 2.7.4.4), no gene assigned. KEGG R00158.
- PRPP + Orotate → PPi + H+ + Orotidylic acid in the cytosol. Orotidine-5'-phosphate:diphosphate phospho-alpha-D-ribosyl-transferase (EC 2.4.2.10), encoded by HP15_RS01440. KEGG R01870.
- H+ + Orotidylic acid → CO2 + UMP in the cytosol. orotidine-5'-phosphate carboxy-lyase (UMP-forming) (EC 4.1.1.23), encoded by HP15_RS06875. KEGG R00965.
- H2O + S-Dihydroorotate ⇌ H+ + N-Carbamoyl-L-aspartate in the cytosol. (S)-Dihydroorotate amidohydrolase (EC 3.5.2.3), encoded by HP15_RS06085 and HP15_RS17360. KEGG R01993.
- ITP + Cytidine ⇌ CMP + H+ + IDP in the cytosol. ITP:cytidine 5'-phosphotransferase (EC 2.7.1.48), encoded by HP15_RS06850. KEGG R00962.
- Phosphate + Thymidine ⇌ Thymine + deoxyribose-1-phosphate in the cytosol. thymidine:phosphate deoxy-alpha-D-ribosyltransferase (EC 2.4.2.2, 2.4.2.4), encoded by HP15_RS03780 and HP15_RS06550. KEGG R01570.
- H2O + H+ + 5-Methylcytosine → NH3 + Thymine in the cytosol. 5-Methylcytosine aminohydrolase (EC 3.5.4.1), encoded by HP15_RS13770. KEGG R01411.
- H2O + UppppU → UTP + H+ + UMP in the cytosol. P1,P4-bis(5'-uridyl)-tetraphosphate uridylohydrolase (EC 3.6.1.17), encoded by HP15_RS16770. KEGG R00969.
- H2O + 2 ATP + L-Glutamine + H2CO3 → 2 ADP + Phosphate + L-Glutamate + 2 H+ + Carbamoylphosphate in the cytosol. hydrogen-carbonate:L-glutamine amido-ligase (ADP-forming, carbamate-phosphorylating) (EC 6.3.5.5), encoded by HP15_RS15280 and HP15_RS15275. KEGG R00575.
- L-Aspartate + Carbamoylphosphate → Phosphate + H+ + N-Carbamoyl-L-aspartate in the cytosol. Carbamoyl-phosphate:L-aspartate carbamoyltransferase (EC 2.1.3.2), encoded by HP15_RS17365. KEGG R01397.

Subsystem: Pyrimidine metabolism